One subsystem of Path2Models BMID000000141772, a genome-scale metabolic model of Escherichia coli O45:K1 (strain S88 / ExPEC): 13 reactions and 18 genes.
The model assigns no subsystems; reactions are grouped by the KEGG pathway of their KEGG reaction, so a group may be only a fragment of its pathway. Arrows are two-way because the pipeline did not curate directions.

reaction | equation | compartment | EC | gene rule | PMID
ATP:FMN adenylyltransferase | H(+) + ATP + flavin mononucleotide <=> diphosphate(3-) + FAD | intracellular | 2.7.7.2 | ECS88_0024 or MetaCyc_GJWP_25_MONOMER | -
GTP 7,8-8,9-dihydrolase (diphosphate-forming) | 3 H2O + GTP <=> 2 H(+) + diphosphate(3-) + formate + 2,5-diamino-4-hydroxy-6-(5-phosphonatoribosylamino)pyrimidine(3-) | intracellular | 3.5.4.25 | ECS88_1417 or MetaCyc_GJWP_1421_MONOMER | -
2,5-Diamino-6-hydroxy-4-(5-phosphoribosylamino)-pyrimidine 2-aminohydrolase | H(+) + H2O + 2,5-diamino-4-hydroxy-6-(5-phosphonatoribosylamino)pyrimidine(3-) <=> NH4(+) + 5-amino-6-(5-phospho-D-ribosylamino)uracil | intracellular | 3.5.4.26 | ECS88_0409 or MetaCyc_GJWP_402_MONOMER | -
5-amino-6-(5-phosphoribitylamino)uracil:NADP+ 1'-oxidoreductase | H(+) + 5-amino-6-(5-phospho-D-ribosylamino)uracil + NADPH <=> 5-amino-6-(5-phospho-D-ribitylamino)uracil + NADP(+) | intracellular | 1.1.1.193 | ECS88_0409 or MetaCyc_GJWP_402_MONOMER | -
R07280 | 5-amino-6-(D-ribitylamino)uracil + phosphate <=> 5-amino-6-(5-phospho-D-ribitylamino)uracil + H2O | intracellular | 3.1.3.- | - | -
FMNH2:NADP+ oxidoreductase | 2 H(+) + flavin mononucleotide + NADPH <=> FMNH2 + NADP(+) | intracellular | 1.5.1.-, 1.5.1.29, 1.5.1.38, 1.5.1.39 | ECS88_0965 or ECS88_4292 or MetaCyc_GJWP_966_MONOMER or MetaCyc_GJWP_4275_MONOMER | -
FMNH2:NAD+ oxidoreductase | 2 H(+) + NADH(2-) + flavin mononucleotide <=> FMNH2 + NAD(+) | intracellular | 1.5.1.-, 1.5.1.29, 1.5.1.39, 1.5.1.41, 1.5.1.42 | ECS88_4292 or ECS88_0965 | -
D-ribulose 5-phosphate formate-lyase (L-3,4-dihydroxybutan-2-one 4-phosphate-forming) | H(+) + 1-deoxy-L-glycero-tetrulose 4-phosphate + formate <=> D-ribulose 5-phosphate(2-) | intracellular | 4.1.99.12 | ECS88_3444 or MetaCyc_GJWP_3427_MONOMER | -
riboflavin-5-phosphate phosphohydrolase (acid optimum) | H2O + flavin mononucleotide <=> riboflavin + phosphate | intracellular | 3.1.3.-, 3.1.3.2 | ECS88_1002 or ECS88_4544 | -
ATP:riboflavin 5'-phosphotransferase | H(+) + flavin mononucleotide + ADP <=> riboflavin + ATP | intracellular | 2.7.1.26 | ECS88_0024 or MetaCyc_GJWP_25_MONOMER | -
6,7-Dimethyl-8-(1-D-ribityl)lumazine:6,7-dimethyl-8-(1-D-ribityl)lumazine 2,3-butanediyltransferase | H(+) + riboflavin + 5-amino-6-(D-ribitylamino)uracil <=> H(+) + 2 6,7-dimethyl-8-(1-D-ribityl)lumazine | intracellular | 2.5.1.9 | ECS88_1711 or MetaCyc_GJWP_403_MONOMER or MetaCyc_GJWP_1709_MONOMER | -
5-amino-6-(D-ribitylamino)uracil butanedionetransferase | H(+) + 6,7-dimethyl-8-(1-D-ribityl)lumazine + 2 H2O + phosphate <=> H(+) + 1-deoxy-L-glycero-tetrulose 4-phosphate + 5-amino-6-(D-ribitylamino)uracil | intracellular | 2.5.1.78, 2.5.1.9 | ECS88_0410 or MetaCyc_GJWP_403_MONOMER | -
CTP:riboflavin 5'-phosphotransferase | H(+) + CDP + flavin mononucleotide <=> riboflavin + CTP(3-) | intracellular | 2.7.1.161 | ECS88_0024 | -

Genes: ECS88_3444, MetaCyc_GJWP_3427_MONOMER, ECS88_0024, MetaCyc_GJWP_25_MONOMER, ECS88_1002, ECS88_4544, ECS88_1417, MetaCyc_GJWP_1421_MONOMER, ECS88_0409, MetaCyc_GJWP_402_MONOMER, ECS88_0410, MetaCyc_GJWP_403_MONOMER, ECS88_1711, MetaCyc_GJWP_1709_MONOMER, ECS88_0965, ECS88_4292, MetaCyc_GJWP_966_MONOMER, MetaCyc_GJWP_4275_MONOMER

Subsystem: Riboflavin metabolism